A KEGG organism pathway
Organism: Chlamydia trachomatis E/SotonE4 (Prokaryotes > Bacteria > Chlamydiota > Chlamydia)
Genes are placed on KEGG's reference pathway by orthology. The organism may not use every step.

[Reaction sequence 1]
1. L-Glutamate <=> L-Glutamyl-tRNA(Glu). tRNA(Glu) + L-Glutamate + ATP <=> L-Glutamyl-tRNA(Glu) + Diphosphate + AMP (R05578, EC 6.1.1.17). Catalysed by glutamyl-tRNA synthetase: SOTONE4_00470.
2. L-Glutamyl-tRNA(Glu) <=> (S)-4-Amino-5-oxopentanoate. L-Glutamyl-tRNA(Glu) + NADPH + H+ <=> (S)-4-Amino-5-oxopentanoate + tRNA(Glu) + NADP+ (R04109, EC 1.2.1.70). Catalysed by glutamyl-tRNA reductase: SOTONE4_00701.
3. (S)-4-Amino-5-oxopentanoate <=> 5-Aminolevulinate. 5-Aminolevulinate <=> (S)-4-Amino-5-oxopentanoate (R02272, EC 5.4.3.8). Catalysed by glutamate-1-semialdehyde 2,1-aminomutase: SOTONE4_00216.
4. 5-Aminolevulinate <=> Porphobilinogen. 2 5-Aminolevulinate <=> Porphobilinogen + 2 H2O (R00036, EC 4.2.1.24). Catalysed by porphobilinogen synthase: SOTONE4_00669.
5. Porphobilinogen <=> Hydroxymethylbilane. 4 Porphobilinogen + H2O <=> Hydroxymethylbilane + 4 Ammonia (R00084, EC 2.5.1.61). Catalysed by hydroxymethylbilane synthase: SOTONE4_00307.
6. Hydroxymethylbilane <=> Uroporphyrinogen III. Hydroxymethylbilane <=> Uroporphyrinogen III + H2O (R03165, EC 4.2.1.75). Catalysed by uroporphyrinogen-III synthase: SOTONE4_00457.
7. Uroporphyrinogen III <=> Coproporphyrinogen III. Uroporphyrinogen III <=> Coproporphyrinogen III + 4 CO2 (R03197, EC 4.1.1.37). Catalysed by uroporphyrinogen decarboxylase: SOTONE4_00795.
8. Coproporphyrinogen III <=> Protoporphyrinogen IX. Coproporphyrinogen III + 2 S-Adenosyl-L-methionine <=> Protoporphyrinogen IX + 2 CO2 + 2 L-Methionine + 2 5'-Deoxyadenosine (R06895, EC 1.3.98.3). Catalysed by oxygen-independent coproporphyrinogen III oxidase: SOTONE4_00794.
9. Protoporphyrinogen IX <=> Protoporphyrin. Protoporphyrinogen IX + 3 Oxygen <=> Protoporphyrin + 3 Hydrogen peroxide (R03222, EC 1.3.3.4). Catalysed by protoporphyrinogen/coproporphyrinogen III oxidase: SOTONE4_00793.
10. Protoporphyrin <=> Heme. Protoporphyrin + Fe2+ <=> Heme + 2 H+ (R00310, EC 4.98.1.1). Catalysed by protoporphyrin/coproporphyrin ferrochelatase: SOTONE4_00514.

[Reaction sequence 2]
1. Phosphoenolpyruvate + D-Erythrose 4-phosphate <=> 2-Dehydro-3-deoxy-D-arabino-heptonate 7-phosphate. Phosphoenolpyruvate + D-Erythrose 4-phosphate + H2O <=> 2-Dehydro-3-deoxy-D-arabino-heptonate 7-phosphate + Orthophosphate (R01826, EC 2.5.1.54). Catalysed by 3-deoxy-7-phosphoheptulonate synthase: SOTONE4_00401.
2. 2-Dehydro-3-deoxy-D-arabino-heptonate 7-phosphate <=> 3-Dehydroquinate. 2-Dehydro-3-deoxy-D-arabino-heptonate 7-phosphate <=> 3-Dehydroquinate + Orthophosphate (R03083, EC 4.2.3.4). Catalysed by 3-dehydroquinate synthase: SOTONE4_00388.
3. 3-Dehydroquinate <=> 3-Dehydroshikimate. 3-Dehydroquinate <=> 3-Dehydroshikimate + H2O (R03084, EC 4.2.1.10). Catalysed by 3-dehydroquinate dehydratase / shikimate dehydrogenase: SOTONE4_00389.
4. 3-Dehydroshikimate <=> Shikimate. Shikimate + NADP+ <=> 3-Dehydroshikimate + NADPH + H+ (R02413, EC 1.1.1.25). Catalysed by 3-dehydroquinate dehydratase / shikimate dehydrogenase: SOTONE4_00389.
5. Shikimate <=> Shikimate 3-phosphate. ATP + Shikimate <=> ADP + Shikimate 3-phosphate (R02412, EC 2.7.1.71). Catalysed by shikimate kinase: SOTONE4_00386.
6. Shikimate 3-phosphate <=> 5-O-(1-Carboxyvinyl)-3-phosphoshikimate. Phosphoenolpyruvate + Shikimate 3-phosphate <=> Orthophosphate + 5-O-(1-Carboxyvinyl)-3-phosphoshikimate (R03460, EC 2.5.1.19). Catalysed by 3-phosphoshikimate 1-carboxyvinyltransferase: SOTONE4_00385.
7. 5-O-(1-Carboxyvinyl)-3-phosphoshikimate <=> Chorismate. 5-O-(1-Carboxyvinyl)-3-phosphoshikimate <=> Chorismate + Orthophosphate (R01714, EC 4.2.3.5). Catalysed by chorismate synthase: SOTONE4_00387.

[Reaction sequence 3 (genes listed for only part of it)]
1. GTP <=> 2,5-Diamino-6-(5-phospho-D-ribosylamino)pyrimidin-4(3H)-one. GTP + 4 H2O <=> Formate + 2,5-Diamino-6-(5-phospho-D-ribosylamino)pyrimidin-4(3H)-one + 2 Orthophosphate (R00425, EC 3.5.4.25). Catalysed by 3,4-dihydroxy 2-butanone 4-phosphate synthase / GTP cyclohydrolase II: SOTONE4_00775.
2. 2,5-Diamino-6-(5-phospho-D-ribosylamino)pyrimidin-4(3H)-one <=> 5-Amino-6-(5'-phosphoribosylamino)uracil. 2,5-Diamino-6-(5-phospho-D-ribosylamino)pyrimidin-4(3H)-one + H2O <=> 5-Amino-6-(5'-phosphoribosylamino)uracil + Ammonia (R03459, EC 3.5.4.26). Catalysed by diaminohydroxyphosphoribosylaminopyrimidine deaminase / 5-amino-6-(5-phosphoribosylamino)uracil reductase: SOTONE4_00774.
3. 5-Amino-6-(5'-phosphoribosylamino)uracil <=> 5-Amino-6-(5'-phospho-D-ribitylamino)uracil. 5-Amino-6-(5'-phospho-D-ribitylamino)uracil + NADP+ <=> 5-Amino-6-(5'-phosphoribosylamino)uracil + NADPH + H+ (R03458, EC 1.1.1.193). Catalysed by diaminohydroxyphosphoribosylaminopyrimidine deaminase / 5-amino-6-(5-phosphoribosylamino)uracil reductase: SOTONE4_00774.
4. 5-Amino-6-(5'-phospho-D-ribitylamino)uracil <=> 5-Amino-6-(1-D-ribitylamino)uracil. Reaction R07280. No gene is listed for this step.
5. New starting compound: D-Ribulose 5-phosphate <=> L-3,4-Dihydroxybutan-2-one 4-phosphate. D-Ribulose 5-phosphate <=> L-3,4-Dihydroxybutan-2-one 4-phosphate + Formate (R07281, EC 4.1.99.12). Catalysed by 3,4-dihydroxy 2-butanone 4-phosphate synthase / GTP cyclohydrolase II: SOTONE4_00775.
6. 5-Amino-6-(1-D-ribitylamino)uracil + L-3,4-Dihydroxybutan-2-one 4-phosphate <=> 6,7-Dimethyl-8-(D-ribityl)lumazine. 5-Amino-6-(1-D-ribitylamino)uracil + L-3,4-Dihydroxybutan-2-one 4-phosphate <=> 6,7-Dimethyl-8-(D-ribityl)lumazine + 2 H2O + Orthophosphate (R04457, EC 2.5.1.78). Catalysed by 6,7-dimethyl-8-ribityllumazine synthase: SOTONE4_00776.
7. 6,7-Dimethyl-8-(D-ribityl)lumazine <=> Riboflavin. 2 6,7-Dimethyl-8-(D-ribityl)lumazine <=> Riboflavin + 5-Amino-6-(1-D-ribitylamino)uracil (R00066, EC 2.5.1.9). Catalysed by riboflavin synthase: SOTONE4_00425.
8. Riboflavin <=> FMN. ATP + Riboflavin <=> ADP + FMN (R00549, EC 2.7.1.26). Catalysed by riboflavin kinase / FMN adenylyltransferase: SOTONE4_00095.
9. FMN <=> FAD. ATP + FMN <=> Diphosphate + FAD (R00161, EC 2.7.7.2). Catalysed by riboflavin kinase / FMN adenylyltransferase: SOTONE4_00095.

[Reaction sequence 4 (genes listed for only part of it)]
1. D-Glyceraldehyde 3-phosphate + Pyruvate <=> 1-Deoxy-D-xylulose 5-phosphate. Pyruvate + D-Glyceraldehyde 3-phosphate <=> 1-Deoxy-D-xylulose 5-phosphate + CO2 (R05636, EC 2.2.1.7). Catalysed by 1-deoxy-D-xylulose-5-phosphate synthase: SOTONE4_00346.
2. 1-Deoxy-D-xylulose 5-phosphate <=> 2-C-Methyl-D-erythritol 4-phosphate. 2-C-Methyl-D-erythritol 4-phosphate + NADP+ <=> 1-Deoxy-D-xylulose 5-phosphate + NADPH + H+ (R05688, EC 1.1.1.267). Catalysed by 1-deoxy-D-xylulose-5-phosphate reductoisomerase: SOTONE4_00075.
3. 2-C-Methyl-D-erythritol 4-phosphate <=> 4-(Cytidine 5'-diphospho)-2-C-methyl-D-erythritol. 2-C-Methyl-D-erythritol 4-phosphate + CTP <=> 4-(Cytidine 5'-diphospho)-2-C-methyl-D-erythritol + Diphosphate (R05633, EC 2.7.7.60). Catalysed by 2-C-methyl-D-erythritol 4-phosphate cytidylyltransferase: SOTONE4_00487.
4. 4-(Cytidine 5'-diphospho)-2-C-methyl-D-erythritol <=> 2-Phospho-4-(cytidine 5'-diphospho)-2-C-methyl-D-erythritol. 4-(Cytidine 5'-diphospho)-2-C-methyl-D-erythritol + ATP <=> 2-Phospho-4-(cytidine 5'-diphospho)-2-C-methyl-D-erythritol + ADP (R05634, EC 2.7.1.148). Catalysed by 4-diphosphocytidyl-2-C-methyl-D-erythritol kinase: SOTONE4_00856.
5. 2-Phospho-4-(cytidine 5'-diphospho)-2-C-methyl-D-erythritol <=> 2-C-Methyl-D-erythritol 2,4-cyclodiphosphate. 2-Phospho-4-(cytidine 5'-diphospho)-2-C-methyl-D-erythritol <=> 2-C-Methyl-D-erythritol 2,4-cyclodiphosphate + CMP (R05637, EC 4.6.1.12). Catalysed by 2-C-methyl-D-erythritol 2,4-cyclodiphosphate synthase: SOTONE4_00458.
6. 2-C-Methyl-D-erythritol 2,4-cyclodiphosphate <=> 1-Hydroxy-2-methyl-2-butenyl 4-diphosphate. 2-C-Methyl-D-erythritol 2,4-cyclodiphosphate + 2 Reduced ferredoxin <=> 1-Hydroxy-2-methyl-2-butenyl 4-diphosphate + H2O + 2 Oxidized ferredoxin (R08689, EC 1.17.7.1). Catalysed by (E)-4-hydroxy-3-methylbut-2-enyl-diphosphate synthase: SOTONE4_00060. Alternatively: 1-Hydroxy-2-methyl-2-butenyl 4-diphosphate + H2O + Oxidized flavodoxin <=> 2-C-Methyl-D-erythritol 2,4-cyclodiphosphate + Reduced flavodoxin (R10859, EC 1.17.7.3). Catalysed by (E)-4-hydroxy-3-methylbut-2-enyl-diphosphate synthase: SOTONE4_00060.
7. 1-Hydroxy-2-methyl-2-butenyl 4-diphosphate <=> Isopentenyl diphosphate. 1-Hydroxy-2-methyl-2-butenyl 4-diphosphate + 2 Reduced ferredoxin + 2 H+ <=> Isopentenyl diphosphate + 2 Oxidized ferredoxin + H2O (R05884, EC 1.17.7.4). Catalysed by 4-hydroxy-3-methylbut-2-en-1-yl diphosphate reductase: SOTONE4_00918.
8. Isopentenyl diphosphate <=> Dimethylallyl diphosphate. Reaction R01123. No gene is listed for this step.

[Reaction sequence 5 (genes listed for only part of it)]
1. L-Aspartate <=> 4-Phospho-L-aspartate. ATP + L-Aspartate <=> ADP + 4-Phospho-L-aspartate (R00480, EC 2.7.2.4). Catalysed by aspartate kinase: SOTONE4_00381.
2. 4-Phospho-L-aspartate <=> L-Aspartate 4-semialdehyde. L-Aspartate 4-semialdehyde + Orthophosphate + NADP+ <=> 4-Phospho-L-aspartate + NADPH + H+ (R02291, EC 1.2.1.11). Catalysed by aspartate-semialdehyde dehydrogenase: SOTONE4_00382.
3. L-Aspartate 4-semialdehyde <=> (2S,4S)-4-Hydroxy-2,3,4,5-tetrahydrodipicolinate. L-Aspartate 4-semialdehyde + Pyruvate <=> (2S,4S)-4-Hydroxy-2,3,4,5-tetrahydrodipicolinate + H2O (R10147, EC 4.3.3.7). Catalysed by 4-hydroxy-tetrahydrodipicolinate synthase: SOTONE4_00380.
4. (2S,4S)-4-Hydroxy-2,3,4,5-tetrahydrodipicolinate <=> 2,3,4,5-Tetrahydrodipicolinate. 2,3,4,5-Tetrahydrodipicolinate + NAD+ + H2O <=> (2S,4S)-4-Hydroxy-2,3,4,5-tetrahydrodipicolinate + NADH + H+ (R04198, EC 1.17.1.8). Catalysed by 4-hydroxy-tetrahydrodipicolinate reductase: SOTONE4_00383. Alternatively: 2,3,4,5-Tetrahydrodipicolinate + NADP+ + H2O <=> (2S,4S)-4-Hydroxy-2,3,4,5-tetrahydrodipicolinate + NADPH + H+ (R04199, EC 1.17.1.8). Catalysed by 4-hydroxy-tetrahydrodipicolinate reductase: SOTONE4_00383.
5. 2,3,4,5-Tetrahydrodipicolinate <=> LL-2,6-Diaminoheptanedioate. LL-2,6-Diaminoheptanedioate + 2-Oxoglutarate <=> 2,3,4,5-Tetrahydrodipicolinate + L-Glutamate + H2O (R07613, EC 2.6.1.83). Catalysed by LL-diaminopimelate aminotransferase: SOTONE4_00410.
6. LL-2,6-Diaminoheptanedioate <=> meso-2,6-Diaminoheptanedioate (R02735, EC 5.1.1.7). Catalysed by diaminopimelate epimerase: SOTONE4_00454.
7. meso-2,6-Diaminoheptanedioate <=> L-Lysine. Reaction R00451. No gene is listed for this step.

[Reaction sequence 6 (genes listed for only part of it)]
1. D-Glucose 1-phosphate <=> ADP-glucose. ATP + D-Glucose 1-phosphate <=> Diphosphate + ADP-glucose (R00948, EC 2.7.7.27). Catalysed by glucose-1-phosphate adenylyltransferase: SOTONE4_00518.
2. ADP-glucose <=> Amylose. ADP-glucose + Amylose <=> ADP + Amylose (R02421, EC 2.4.1.21). Catalysed by starch synthase: SOTONE4_00849.
3. Amylose <=> Starch (R02110, EC 2.4.1.18). Catalysed by 1,4-alpha-glucan branching enzyme: SOTONE4_00927.
4. Starch <=> Maltodextrin. Starch + n H2O <=> (n+1) Maltodextrin (R11261, EC 3.2.1.68). Catalysed by isoamylase: SOTONE4_00045.
5. Maltodextrin <=> 1-alpha-D-[(1->4)-alpha-D-Glucosyl](n-1)-alpha-D-glucopyranoside. Reaction R01824. No gene is listed for this step.
6. 1-alpha-D-[(1->4)-alpha-D-Glucosyl](n-1)-alpha-D-glucopyranoside <=> alpha,alpha-Trehalose. Reaction R11256. No gene is listed for this step.

[Reaction sequence 7]
1. Dimethylallyl diphosphate + Isopentenyl diphosphate <=> Geranyl diphosphate. Dimethylallyl diphosphate + Isopentenyl diphosphate <=> Diphosphate + Geranyl diphosphate (R01658, EC 2.5.1.1). Catalysed by geranylgeranyl diphosphate synthase, type II: SOTONE4_00663.
2. Geranyl diphosphate + Isopentenyl diphosphate <=> trans,trans-Farnesyl diphosphate. Geranyl diphosphate + Isopentenyl diphosphate <=> Diphosphate + trans,trans-Farnesyl diphosphate (R02003, EC 2.5.1.10). Catalysed by geranylgeranyl diphosphate synthase, type II: SOTONE4_00663.
3. trans,trans-Farnesyl diphosphate + Isopentenyl diphosphate <=> Geranylgeranyl diphosphate. trans,trans-Farnesyl diphosphate + Isopentenyl diphosphate <=> Diphosphate + Geranylgeranyl diphosphate (R02061, EC 2.5.1.29). Catalysed by geranylgeranyl diphosphate synthase, type II: SOTONE4_00663.

[Further reactions]
  trans-Anhydromevalonate 5-phosphate <=> Isopentenyl phosphate. trans-Anhydromevalonate 5-phosphate <=> Isopentenyl phosphate + CO2 (R12895, EC 4.1.1.126). Catalysed by flavin prenyltransferase: SOTONE4_00226.
  Glycine <=> L-Serine. 5,10-Methylenetetrahydrofolate + Glycine + H2O <=> Tetrahydrofolate + L-Serine (R00945, EC 2.1.2.1). Catalysed by glycine hydroxymethyltransferase: SOTONE4_00456.
  Glycine <=> Ammonia. Glycine + Tetrahydrofolate + NAD+ <=> 5,10-Methylenetetrahydrofolate + Ammonia + CO2 + NADH + H+ (R01221, EC 1.4.1.27). Catalysed by dihydrolipoyl dehydrogenase: SOTONE4_00589; glycine cleavage system H protein: SOTONE4_00290.
  Demethylmenaquinol <=> Menaquinol. Demethylmenaquinol + S-Adenosyl-L-methionine <=> Menaquinol + S-Adenosyl-L-homocysteine (R09736, EC 2.1.1.163). Catalysed by demethylmenaquinone methyltransferase / 2-methoxy-6-polyprenyl-1,4-benzoquinol methylase: SOTONE4_00452.
  4-Hydroxybenzoate + all-trans-Polyprenyl diphosphate <=> 4-Hydroxy-3-polyprenylbenzoate. all-trans-Polyprenyl diphosphate + 4-Hydroxybenzoate <=> 4-Hydroxy-3-polyprenylbenzoate + Diphosphate (R05000, EC 2.5.1.39). Catalysed by 4-hydroxybenzoate polyprenyltransferase: SOTONE4_00225.
  4-Hydroxy-3-polyprenylbenzoate <=> 2-Polyprenylphenol. 2-Polyprenylphenol + CO2 <=> 4-Hydroxy-3-polyprenylbenzoate (R04985, EC 4.1.1.98). Catalysed by flavin prenyltransferase: SOTONE4_00226.
  2-Methoxy-6-all-trans-polyprenyl-1,4-benzoquinol <=> 5-Methoxy-2-methyl-3-(all-trans-polyprenyl)benzene-1,4-diol. S-Adenosyl-L-methionine + 2-Methoxy-6-all-trans-polyprenyl-1,4-benzoquinol <=> S-Adenosyl-L-homocysteine + 5-Methoxy-2-methyl-3-(all-trans-polyprenyl)benzene-1,4-diol (R09737, EC 2.1.1.201). Catalysed by demethylmenaquinone methyltransferase / 2-methoxy-6-polyprenyl-1,4-benzoquinol methylase: SOTONE4_00452.
  D-Mannose 6-phosphate <=> D-Mannose 1-phosphate (R01818, EC 5.4.2.8). Catalysed by phosphomannomutase: SOTONE4_00303.
  Anthraniloyl-CoA <=> 2-Methylquinolin-4-ol. Anthraniloyl-CoA + 2 Malonyl-CoA <=> 2-Methylquinolin-4-ol + 3 CO2 + 3 CoA (R12049, EC 2.3.1.-). Catalysed by acyl carrier protein: SOTONE4_00244.
  Indoleglycerol phosphate <=> Indole. Indoleglycerol phosphate <=> Indole + D-Glyceraldehyde 3-phosphate (R02340, EC 4.2.1.20). Catalysed by tryptophan synthase alpha chain: SOTONE4_00173; tryptophan synthase beta chain: SOTONE4_00172.
  (S)-Malate <=> Oxaloacetate. (S)-Malate + NAD+ <=> Oxaloacetate + NADH + H+ (R00342, EC 1.1.1.37). Catalysed by malate dehydrogenase: SOTONE4_00395.
  Indoleglycerol phosphate <=> L-Tryptophan. L-Serine + Indoleglycerol phosphate <=> L-Tryptophan + D-Glyceraldehyde 3-phosphate + H2O (R02722, EC 4.2.1.20). Catalysed by tryptophan synthase alpha chain: SOTONE4_00173; tryptophan synthase beta chain: SOTONE4_00172.
  Phenylpyruvate <=> L-Phenylalanine. L-Phenylalanine + 2-Oxoglutarate <=> Phenylpyruvate + L-Glutamate (R00694, EC 2.6.1.1). Catalysed by aspartate aminotransferase: SOTONE4_00674.
  trans,trans-Farnesyl diphosphate <=> di-trans,poly-cis-Undecaprenyl diphosphate. trans,trans-Farnesyl diphosphate + 8 Isopentenyl diphosphate <=> di-trans,poly-cis-Undecaprenyl diphosphate + 8 Diphosphate (R06447, EC 2.5.1.31). Catalysed by undecaprenyl diphosphate synthase: SOTONE4_00475.
  Acyl-carrier protein + Malonyl-CoA <=> Malonyl-[acyl-carrier protein]. Malonyl-CoA + Acyl-carrier protein <=> CoA + Malonyl-[acyl-carrier protein] (R01626, EC 2.3.1.39). Catalysed by [acyl-carrier-protein] S-malonyltransferase: SOTONE4_00246.
  Acetyl-CoA <=> Malonyl-CoA. ATP + Acetyl-CoA + HCO3- <=> ADP + Orthophosphate + Malonyl-CoA (R00742, EC 6.4.1.2). Catalysed by acetyl-CoA carboxylase, biotin carboxylase subunit: SOTONE4_00126; acetyl-CoA carboxylase carboxyl transferase subunit alpha: SOTONE4_00273; acetyl-CoA carboxylase carboxyl transferase subunit beta: SOTONE4_00301; acetyl-CoA carboxylase biotin carboxyl carrier protein: SOTONE4_00125.
  Malonyl-CoA <=> Dodecanoyl-[acyl-carrier protein]. Malonyl-CoA + Acetyl-CoA <=> Dodecanoyl-[acyl-carrier protein] (R11671). Catalysed by 3-oxoacyl-[acyl-carrier protein] reductase: SOTONE4_00245; enoyl-[acyl-carrier protein] reductase I: SOTONE4_00106; [acyl-carrier-protein] S-malonyltransferase: SOTONE4_00246.
  L-Aspartate <=> Oxaloacetate. L-Aspartate + 2-Oxoglutarate <=> Oxaloacetate + L-Glutamate (R00355, EC 2.6.1.1). Catalysed by aspartate aminotransferase: SOTONE4_00674.
  Pyruvate <=> Phosphoenolpyruvate. ATP + Pyruvate <=> ADP + Phosphoenolpyruvate (R00200, EC 2.7.1.40). Catalysed by pyruvate kinase: SOTONE4_00347.
  Pyruvate <=> Acetyl-CoA. Pyruvate + CoA + NAD+ <=> Acetyl-CoA + CO2 + NADH + H+ (R00209, EC 1.2.1.104). Catalysed by pyruvate dehydrogenase E1 component subunit alpha: SOTONE4_00253; pyruvate dehydrogenase E1 component subunit beta: SOTONE4_00254; dihydrolipoyl dehydrogenase: SOTONE4_00589; pyruvate dehydrogenase E2 component (dihydrolipoyllysine-residue acetyltransferase): SOTONE4_00255.
  Oxaloacetate <=> Phosphoenolpyruvate. GTP + Oxaloacetate <=> GDP + Phosphoenolpyruvate + CO2 (R00431, EC 4.1.1.32). Catalysed by phosphoenolpyruvate carboxykinase (GTP): SOTONE4_00754.
  Oxaloacetate <=> Phosphoenolpyruvate. ITP + Oxaloacetate <=> IDP + Phosphoenolpyruvate + CO2 (R00726, EC 4.1.1.32). Catalysed by phosphoenolpyruvate carboxykinase (GTP): SOTONE4_00754.
  4-Coumarate <=> 4-Hydroxystyrene. 4-Coumarate <=> 4-Hydroxystyrene + CO2 (R02952, EC 4.1.1.102). Catalysed by flavin prenyltransferase: SOTONE4_00226.
  L-Tyrosine <=> 3-(4-Hydroxyphenyl)pyruvate. L-Tyrosine + 2-Oxoglutarate <=> 3-(4-Hydroxyphenyl)pyruvate + L-Glutamate (R00734, EC 2.6.1.1). Catalysed by aspartate aminotransferase: SOTONE4_00674.
  Dimethylallyl diphosphate <=> tRNA containing 6-isopentenyladenosine. Dimethylallyl diphosphate + tRNA adenine <=> Diphosphate + tRNA containing 6-isopentenyladenosine (R01122, EC 2.5.1.75). Catalysed by tRNA dimethylallyltransferase: SOTONE4_00818.
  Dimethylallyl diphosphate <=> 1-Hydroxy-2-methyl-2-butenyl 4-diphosphate. Dimethylallyl diphosphate + 2 Oxidized ferredoxin + H2O <=> 1-Hydroxy-2-methyl-2-butenyl 4-diphosphate + 2 Reduced ferredoxin + 2 H+ (R08210, EC 1.17.7.4). Catalysed by 4-hydroxy-3-methylbut-2-en-1-yl diphosphate reductase: SOTONE4_00918.
  3-[(1-Carboxyvinyl)oxy]benzoate <=> 6-Amino-6-deoxyfutalosine. S-Adenosyl-L-methionine + 3-[(1-Carboxyvinyl)oxy]benzoate + H2O <=> 6-Amino-6-deoxyfutalosine + L-Methionine + HCO3- (R10667, EC 2.5.1.120). Catalysed by aminodeoxyfutalosine synthase: SOTONE4_00450.
  Dehypoxanthine futalosine <=> Cyclic dehypoxanthine futalosine. Dehypoxanthine futalosine + S-Adenosyl-L-methionine <=> Cyclic dehypoxanthine futalosine + 5'-Deoxyadenosine + L-Methionine (R08588, EC 1.21.98.1). Catalysed by cyclic dehypoxanthinyl futalosine synthase: SOTONE4_00819.
  L-Valine <=> 3-Methyl-2-oxobutanoic acid. L-Valine + H2O + NAD+ <=> 3-Methyl-2-oxobutanoic acid + Ammonia + NADH + H+ (R01434, EC 1.4.1.9). Catalysed by leucine dehydrogenase: SOTONE4_00825.
  L-Isoleucine <=> (S)-3-Methyl-2-oxopentanoic acid. L-Isoleucine + NAD+ + H2O <=> (S)-3-Methyl-2-oxopentanoic acid + Ammonia + NADH + H+ (R02196, EC 1.4.1.9). Catalysed by leucine dehydrogenase: SOTONE4_00825.
  2-Oxoglutarate <=> Succinyl-CoA. 2-Oxoglutarate + CoA + NAD+ <=> Succinyl-CoA + CO2 + NADH + H+ (R08549, EC 1.2.1.105). Catalysed by 2-oxoglutarate dehydrogenase E1 component: SOTONE4_00057; dihydrolipoyl dehydrogenase: SOTONE4_00589; 2-oxoglutarate dehydrogenase E2 component (dihydrolipoamide succinyltransferase): SOTONE4_00058, SOTONE4_00420.
  Uroporphyrinogen I <=> Coproporphyrinogen I. Uroporphyrinogen I <=> Coproporphyrinogen I + 4 CO2 (R04972, EC 4.1.1.37). Catalysed by uroporphyrinogen decarboxylase: SOTONE4_00795.
  Coproporphyrinogen III <=> Coproporphyrin III. Coproporphyrinogen III + 3 Oxygen <=> Coproporphyrin III + 3 Hydrogen peroxide (R04178, EC 1.3.3.15). Catalysed by protoporphyrinogen/coproporphyrinogen III oxidase: SOTONE4_00793.
  3-Phospho-D-glycerate <=> 3-Phospho-D-glyceroyl phosphate. ATP + 3-Phospho-D-glycerate <=> ADP + 3-Phospho-D-glyceroyl phosphate (R01512, EC 2.7.2.3). Catalysed by phosphoglycerate kinase: SOTONE4_00736.
  2-Phospho-D-glycerate <=> Phosphoenolpyruvate. 2-Phospho-D-glycerate <=> Phosphoenolpyruvate + H2O (R00658, EC 4.2.1.11). Catalysed by enolase 1/2/3: SOTONE4_00619.
  2-Phospho-D-glycerate <=> 3-Phospho-D-glycerate (R01518, EC 5.4.2.11). Catalysed by 2,3-bisphosphoglycerate-dependent phosphoglycerate mutase: SOTONE4_00766.
  CDP-diacylglycerol <=> Phosphatidylserine. CDP-diacylglycerol + L-Serine <=> CMP + Phosphatidylserine (R01800, EC 2.7.8.8). Catalysed by CDP-diacylglycerol---serine O-phosphatidyltransferase: SOTONE4_00882.
  Phosphatidylserine <=> Phosphatidylethanolamine. Phosphatidylserine <=> Phosphatidylethanolamine + CO2 (R02055, EC 4.1.1.65). Catalysed by phosphatidylserine decarboxylase: SOTONE4_00742.
  Phosphatidate <=> CDP-diacylglycerol. CTP + Phosphatidate <=> Diphosphate + CDP-diacylglycerol (R01799, EC 2.7.7.41). Catalysed by phosphatidate cytidylyltransferase: SOTONE4_00476.
  Phosphatidate <=> 1-Acyl-sn-glycerol 3-phosphate. Phosphatidate + CoA <=> 1-Acyl-sn-glycerol 3-phosphate + Acyl-CoA (R02241, EC 2.3.1.51). Catalysed by 1-acyl-sn-glycerol-3-phosphate acyltransferase: SOTONE4_00478, SOTONE4_00827.
  ADP <=> ATP. ATP + NDP <=> ADP + Nucleoside triphosphate (R00331, EC 2.7.4.6). Catalysed by nucleoside-diphosphate kinase: SOTONE4_00530.
  sn-Glycerol 3-phosphate <=> Glycerone phosphate. sn-Glycerol 3-phosphate + NAD+ <=> Glycerone phosphate + NADH + H+ (R00842, EC 1.1.1.94). Catalysed by glycerol-3-phosphate dehydrogenase (NAD(P)+): SOTONE4_00758.
  sn-Glycerol 3-phosphate <=> Glycerone phosphate. sn-Glycerol 3-phosphate + NADP+ <=> Glycerone phosphate + NADPH + H+ (R00844, EC 1.1.1.94). Catalysed by glycerol-3-phosphate dehydrogenase (NAD(P)+): SOTONE4_00758.
  D-Ribulose 5-phosphate <=> D-Xylulose 5-phosphate (R01529, EC 5.1.3.1). Catalysed by ribulose-phosphate 3-epimerase: SOTONE4_00123.
  2-Polyprenyl-6-methoxy-1,4-benzoquinone <=> 2-Polyprenyl-3-methyl-6-methoxy-1,4-benzoquinone. 2-Polyprenyl-6-methoxy-1,4-benzoquinone + S-Adenosyl-L-methionine <=> 2-Polyprenyl-3-methyl-6-methoxy-1,4-benzoquinone + S-Adenosyl-L-homocysteine (R08774). Catalysed by demethylmenaquinone methyltransferase / 2-methoxy-6-polyprenyl-1,4-benzoquinol methylase: SOTONE4_00452.
  D-Fructose 6-phosphate <=> D-Fructose 1,6-bisphosphate. ATP + D-Fructose 6-phosphate <=> ADP + D-Fructose 1,6-bisphosphate (R00756, EC 2.7.1.11). Catalysed by 6-phosphofructokinase 1: SOTONE4_00209.
  D-Fructose 1,6-bisphosphate <=> Glycerone phosphate + D-Glyceraldehyde 3-phosphate (R01068, EC 4.1.2.13). Catalysed by fructose-bisphosphate aldolase, class I: SOTONE4_00221.
  D-Glyceraldehyde 3-phosphate <=> Glycerone phosphate (R01015, EC 5.3.1.1). Catalysed by triosephosphate isomerase (TIM): SOTONE4_00342.
  D-Glyceraldehyde 3-phosphate <=> 3-Phospho-D-glyceroyl phosphate. D-Glyceraldehyde 3-phosphate + Orthophosphate + NAD+ <=> 3-Phospho-D-glyceroyl phosphate + NADH + H+ (R01061, EC 1.2.1.12). Catalysed by glyceraldehyde 3-phosphate dehydrogenase (phosphorylating): SOTONE4_00536.
  D-Glyceraldehyde 3-phosphate + D-Fructose 6-phosphate <=> D-Erythrose 4-phosphate + D-Xylulose 5-phosphate. D-Fructose 6-phosphate + D-Glyceraldehyde 3-phosphate <=> D-Erythrose 4-phosphate + D-Xylulose 5-phosphate (R01067, EC 2.2.1.1). Catalysed by transketolase: SOTONE4_00801.
  D-Glyceraldehyde 3-phosphate + Sedoheptulose 7-phosphate <=> D-Xylulose 5-phosphate + D-Ribose 5-phosphate. Sedoheptulose 7-phosphate + D-Glyceraldehyde 3-phosphate <=> D-Ribose 5-phosphate + D-Xylulose 5-phosphate (R01641, EC 2.2.1.1). Catalysed by transketolase: SOTONE4_00801.
  D-Ribose 5-phosphate <=> D-Ribulose 5-phosphate (R01056, EC 5.3.1.6). Catalysed by ribose 5-phosphate isomerase A: SOTONE4_00219.
  D-Glyceraldehyde 3-phosphate + Sedoheptulose 7-phosphate <=> D-Erythrose 4-phosphate + D-Fructose 6-phosphate. Sedoheptulose 7-phosphate + D-Glyceraldehyde 3-phosphate <=> D-Erythrose 4-phosphate + D-Fructose 6-phosphate (R08575, EC 2.2.1.2). Catalysed by transaldolase: SOTONE4_00321.
  D-Fructose 6-phosphate <=> D-Fructose 1,6-bisphosphate. Diphosphate + D-Fructose 6-phosphate <=> Orthophosphate + D-Fructose 1,6-bisphosphate (R00764, EC 2.7.1.90). Catalysed by diphosphate-dependent phosphofructokinase: SOTONE4_00211.
  2-Oxoadipate <=> Glutaryl-CoA. 2-Oxoadipate + CoA + NAD+ <=> Glutaryl-CoA + CO2 + NADH + H+ (R01933, EC 1.2.1.-). Catalysed by dihydrolipoyl dehydrogenase: SOTONE4_00589; 2-oxoglutarate dehydrogenase E2 component (dihydrolipoamide succinyltransferase): SOTONE4_00058, SOTONE4_00420.
  Indole <=> L-Tryptophan. L-Serine + Indole <=> L-Tryptophan + H2O (R00674, EC 4.2.1.20). Catalysed by tryptophan synthase alpha chain: SOTONE4_00173; tryptophan synthase beta chain: SOTONE4_00172.
  L-Arginine <=> Agmatine. L-Arginine <=> Agmatine + CO2 (R00566, EC 4.1.1.19). Catalysed by arginine decarboxylase: SOTONE4_00392.
  (S)-Malate <=> Fumarate. (S)-Malate <=> Fumarate + H2O (R01082, EC 4.2.1.2). Catalysed by fumarate hydratase, class II: SOTONE4_00914.
  alpha-D-Glucose 6-phosphate <=> beta-D-Glucose 6-phosphate (R02739, EC 5.3.1.9). Catalysed by glucose-6-phosphate isomerase: SOTONE4_00397.
  beta-D-Glucose 6-phosphate <=> D-Glucono-1,5-lactone 6-phosphate. beta-D-Glucose 6-phosphate + NADP+ <=> D-Glucono-1,5-lactone 6-phosphate + NADPH + H+ (R02736, EC 1.1.1.363, 1.1.1.49). Catalysed by glucose-6-phosphate 1-dehydrogenase: SOTONE4_00189.
  D-Glucono-1,5-lactone 6-phosphate <=> 6-Phospho-D-gluconate. D-Glucono-1,5-lactone 6-phosphate + H2O <=> 6-Phospho-D-gluconate (R02035, EC 3.1.1.31). Catalysed by 6-phosphogluconolactonase: SOTONE4_00190.
  6-Phospho-D-gluconate <=> D-Ribulose 5-phosphate. 6-Phospho-D-gluconate + NADP+ <=> D-Ribulose 5-phosphate + CO2 + NADPH + H+ (R01528, EC 1.1.1.44). Catalysed by 6-phosphogluconate dehydrogenase: SOTONE4_00067.
  6-Phospho-D-gluconate <=> D-Ribulose 5-phosphate. 6-Phospho-D-gluconate + NAD+ <=> D-Ribulose 5-phosphate + CO2 + NADH + H+ (R10221, EC 1.1.1.343). Catalysed by 6-phosphogluconate dehydrogenase: SOTONE4_00067.
  beta-D-Glucose 6-phosphate <=> D-Glucono-1,5-lactone 6-phosphate. beta-D-Glucose 6-phosphate + NAD+ <=> D-Glucono-1,5-lactone 6-phosphate + NADH + H+ (R10907, EC 1.1.1.363). Catalysed by glucose-6-phosphate 1-dehydrogenase: SOTONE4_00189.
  alpha-D-Glucose 6-phosphate <=> beta-D-Fructose 6-phosphate (R02740, EC 5.3.1.9). Catalysed by glucose-6-phosphate isomerase: SOTONE4_00397.
  alpha-D-Glucose 6-phosphate <=> D-Fructose 6-phosphate (R13199, EC 5.3.1.9). Catalysed by glucose-6-phosphate isomerase: SOTONE4_00397.
  D-Glucose 6-phosphate <=> D-Fructose 6-phosphate (R00771, EC 5.3.1.9). Catalysed by glucose-6-phosphate isomerase: SOTONE4_00397.
  Starch <=> D-Glucose 1-phosphate. Starch + Orthophosphate <=> Amylose + D-Glucose 1-phosphate (R02111, EC 2.4.1.1). Catalysed by glycogen phosphorylase: SOTONE4_00256; 4-alpha-glucanotransferase: SOTONE4_00089.
  Succinate <=> Succinyl-CoA. ATP + Succinate + CoA <=> ADP + Orthophosphate + Succinyl-CoA (R00405, EC 6.2.1.5). Catalysed by succinyl-CoA synthetase alpha subunit: SOTONE4_00878; succinyl-CoA synthetase beta subunit: SOTONE4_00877.
  Succinate <=> Fumarate. Quinone + Succinate <=> Hydroquinone + Fumarate (R02164, EC 1.3.5.1). Catalysed by succinate dehydrogenase flavoprotein subunit: SOTONE4_00624; succinate dehydrogenase iron-sulfur subunit: SOTONE4_00623; succinate dehydrogenase cytochrome b subunit: SOTONE4_00626.
  Fe-coproporphyrin III <=> Coproporphyrin III. Fe-coproporphyrin III + 2 H+ <=> Coproporphyrin III + Fe2+ (R11329, EC 4.99.1.9). Catalysed by protoporphyrin/coproporphyrin ferrochelatase: SOTONE4_00514.
  Aminofructose 6-phosphate <=> Iminoerythrose 4-phosphate. Aminofructose 6-phosphate + D-Ribose 5-phosphate <=> Iminoerythrose 4-phosphate + Sedoheptulose 7-phosphate (R06590, EC 2.2.1.1). Catalysed by transketolase: SOTONE4_00801.
  AMP <=> ADP. ATP + AMP <=> 2 ADP (R00127, EC 2.7.4.3). Catalysed by adenylate kinase: SOTONE4_00130.
  Xanthosine 5'-phosphate <=> Xanthosine. Xanthosine 5'-phosphate + H2O <=> Xanthosine + Orthophosphate (R02719, EC 3.1.3.5). Catalysed by 5'/3'-nucleotidase: SOTONE4_00224.
  L-Leucine <=> 4-Methyl-2-oxopentanoate. L-Leucine + H2O + NAD+ <=> 4-Methyl-2-oxopentanoate + Ammonia + NADH + H+ (R01088, EC 1.4.1.9). Catalysed by leucine dehydrogenase: SOTONE4_00825.
  Apo-[acyl-carrier protein] <=> Acyl-carrier protein. CoA + Apo-[acyl-carrier protein] <=> Adenosine 3',5'-bisphosphate + Acyl-carrier protein (R01625, EC 2.7.8.7). Catalysed by holo-[acyl-carrier protein] synthase: SOTONE4_00102.
  2-Octaprenyl-6-methoxy-1,4-benzoquinone <=> 2-Octaprenyl-3-methyl-6-methoxy-1,4-benzoquinone. 2-Octaprenyl-6-methoxy-1,4-benzoquinone + S-Adenosyl-L-methionine <=> 2-Octaprenyl-3-methyl-6-methoxy-1,4-benzoquinone + S-Adenosyl-L-homocysteine (R04990). Catalysed by demethylmenaquinone methyltransferase / 2-methoxy-6-polyprenyl-1,4-benzoquinol methylase: SOTONE4_00452.
  (S)-3-Methyl-2-oxopentanoic acid + Enzyme N6-(lipoyl)lysine <=> [Dihydrolipoyllysine-residue (2-methylpropanoyl)transferase] S-(2-methylbutanoyl)dihydrolipoyllysine + CO2 (R04225, EC 1.2.4.4). Catalysed by 2-oxoisovalerate dehydrogenase E1 component: SOTONE4_00356.
  Enzyme N6-(dihydrolipoyl)lysine + NAD+ <=> Enzyme N6-(lipoyl)lysine + NADH + H+ (R07618, EC 1.8.1.4). Catalysed by dihydrolipoyl dehydrogenase: SOTONE4_00589.

[Other genes on the map]
  SOTONE4_00865: putative glycerol-3-phosphate acyltransferase PlsX [K03621; EC 2.3.1.274]

This pathway is Biosynthesis of secondary metabolites - Chlamydia trachomatis E/SotonE4.
KEGG pathway ctre01110
Class: Pathway map

[Modules complete in this genome]
  Shikimate pathway, phosphoenolpyruvate + erythrose-4P => chorismate (M00022)
  Heme biosynthesis, plants and bacteria, glutamate => heme (M00121)
